Path2Models BMID000000140901: Porphyrin and chlorophyll metabolism
Organism: Nitrosococcus oceani (strain ATCC 19707 / NCIMB 11848)
33 reactions and 33 genes.
The model assigns no subsystems; reactions are grouped by the KEGG pathway of their KEGG reaction, so a group may be only a fragment of its pathway. Arrows are two-way because the pipeline did not curate directions.

1. protoheme IX farnesyltransferase, EC 2.5.1.-
   H2O + heme b + Farnesyl diphosphate <-> diphosphate(3-) + ferroheme o  (intracellular)
   Genes: Noc_3039 or MetaCyc_GCI3_3092_MONOMER

2. R07412
   ferroheme o <-> heme a  (intracellular)
   Genes: Noc_3040

3. L-glutamate:tRNA(Glu) ligase (AMP-forming), EC 6.1.1.17, 6.1.1.24
   ATP + L-glutamate + tRNA(Glu) <-> diphosphate(3-) + AMP + L-glutamyl-tRNA(Glu)  (intracellular)
   Genes: Noc_0264 or Noc_2250 or MetaCyc_GCI3_268_MONOMER or MetaCyc_GCI3_2289_MONOMER

4. L-glutamate-semialdehyde: NADP+ oxidoreductase(L-glutamyl-tRNA(Glu)-forming), EC 1.2.1.70
   H(+) + NADPH + L-glutamyl-tRNA(Glu) <-> (S)-4-amino-5-oxopentanoic acid zwitterion + NADP(+) + tRNA(Glu)  (intracellular)
   Genes: Noc_0510 or MetaCyc_GCI3_514_MONOMER

5. (S)-4-Amino-5-oxopentanoate 4,5-aminomutase, EC 5.4.3.8
   5-aminolevulinate <-> (S)-4-amino-5-oxopentanoic acid zwitterion  (intracellular)
   Genes: Noc_0600 or MetaCyc_GCI3_607_MONOMER

6. magnesium-protoporphyrin-IX 13-monomethyl ester,NADPH:oxygen oxidoreductase (hydroxylating), EC 1.14.13.81
   2 H2O + NADP(+) + divinyl protochlorophyllide a <-> H(+) + dioxygen + NADPH + 131-oxo-magnesium-protoporphyrin IX 13-monomethyl ester  (intracellular)
   Genes: Noc_1738 or MetaCyc_GCI3_1767_MONOMER

7. magnesium-protoporphyrin-IX 13-monomethyl ester,NADPH:oxygen oxidoreductase (hydroxylating), EC 1.14.13.81
   2 H2O + NADP(+) + 131-oxo-magnesium-protoporphyrin IX 13-monomethyl ester <-> H(+) + dioxygen + NADPH + 131-hydroxy-magnesium-protoporphyrin IX 13-monomethyl ester  (intracellular)
   Genes: Noc_1738 or MetaCyc_GCI3_1767_MONOMER

8. magnesium-protoporphyrin-IX 13-monomethyl ester,NADPH:oxygen oxidoreductase (hydroxylating), EC 1.14.13.81
   H2O + NADP(+) + 131-hydroxy-magnesium-protoporphyrin IX 13-monomethyl ester <-> H(+) + dioxygen + NADPH + magnesium-protoporphyrin IX 13-monomethyl ester  (intracellular)
   Genes: Noc_1738 or MetaCyc_GCI3_1767_MONOMER

9. R06268
   H2O + an oxidized electron acceptor + magnesium-protoporphyrin IX 13-monomethyl ester <-> AH2 + 131-hydroxy-magnesium-protoporphyrin IX 13-monomethyl ester  (intracellular)
   Genes: Noc_1738

10. R06269
   AH2 + 131-oxo-magnesium-protoporphyrin IX 13-monomethyl ester <-> an oxidized electron acceptor + 131-hydroxy-magnesium-protoporphyrin IX 13-monomethyl ester  (intracellular)
   Genes: Noc_1738

11. R06270
   AH2 + divinyl protochlorophyllide a <-> an oxidized electron acceptor + 131-oxo-magnesium-protoporphyrin IX 13-monomethyl ester  (intracellular)
   Genes: Noc_1738

12. S-adenosyl-L-methionine:magnesium-protoporphyrin-IX O-methyltransferase, EC 2.1.1.11
   S-adenosyl-L-homocysteine + magnesium-protoporphyrin IX 13-monomethyl ester <-> S-adenosyl-L-methionine + Mg-protoporphyrin  (intracellular)

13. coproporphyrinogen-III:S-adenosyl-L-methionine oxidoreductase(decarboxylating), EC 1.3.99.22
   2 CO(2) + 2 5'-deoxyadenosine + protoporphyrinogen(2-) + 2 L-methionine zwitterion <-> 2 S-adenosyl-L-methionine + coproporphyrinogen III(4-)  (intracellular)
   Genes: Noc_2444 or Noc_2824 or MetaCyc_GCI3_2488_MONOMER

14. S-adenosyl-L-methionine:uroporphyrin-III C-methyltransferase, EC 2.1.1.107
   H(+) + 2 S-adenosyl-L-homocysteine + dihydrosirohydrochlorin <-> 2 S-adenosyl-L-methionine + uroporphyrinogen III(8-)  (intracellular)
   Genes: Noc_0504 or Noc_0863

15. Uroporphyrinogen-III carboxy-lyase, EC 4.1.1.37
   4 H(+) + uroporphyrinogen III(8-) <-> 4 CO(2) + coproporphyrinogen III(4-)  (intracellular)
   Genes: Noc_3008 or MetaCyc_GCI3_3060_MONOMER

16. Coproporphyrinogen:oxygen oxidoreductase(decarboxylating), EC 1.3.3.3
   2 H(+) + dioxygen + coproporphyrinogen III(4-) <-> 2 CO(2) + 2 H2O + protoporphyrinogen(2-)  (intracellular)
   Genes: Noc_2824 or Noc_2444 or MetaCyc_GCI3_2872_MONOMER

17. Uroporphyrinogen I carboxy-lyase, EC 4.1.1.37
   4 H(+) + uroporphyrinogen I <-> 4 CO(2) + coproporphyrinogen I  (intracellular)
   Genes: Noc_3008 or MetaCyc_GCI3_3060_MONOMER

18. protoporphyrinogen-IX:oxygen oxidoreductase, EC 1.3.3.4
   3 hydrogen peroxide + Protoporphyrin <-> protoporphyrinogen(2-) + 3 dioxygen  (intracellular)

19. Fe(II):oxygen oxidoreductase, EC 1.16.3.1
   4 H(+) + 4 Fe(2+) + dioxygen <-> 4 Fe(3+) + 2 H2O  (intracellular)
   Genes: MetaCyc_GCI3_2659_MONOMER

20. Hydroxymethylbilane hydro-lyase(cyclizing), EC 4.2.1.75
   H2O + uroporphyrinogen III(8-) <-> preuroporphyrinogen(8-)  (intracellular)
   Genes: Noc_0503

21. porphobilinogen:(4-[2-carboxyethyl]-3-[carboxymethyl]pyrrol-2-yl)methyltransferase (hydrolysing), EC 2.5.1.61, 4.2.1.24, 4.3.1.8
   H2O + 4 porphobilinogen(1-) <-> 4 NH4(+) + preuroporphyrinogen(8-)  (intracellular)
   Genes: Noc_0502

22. Magnesium-protoporphyrin IX chelatase, EC 6.6.1.1
   H2O + ATP + Mg(2+) + Protoporphyrin <-> 3 H(+) + ADP + phosphate + Mg-protoporphyrin  (intracellular)

23. Chlorophyllide-a:NADP+ 7,8-oxidoreductase, EC 1.3.1.33
   H(+) + NADPH + monovinyl protochlorophyllide a <-> NADP(+) + chlorophyllide a  (intracellular)

24. ATP-dependent ferredoxin:protochlorophyllide-a 7,8-oxidoreductase, EC 1.3.7.7
   reduced ferredoxin + 2 ATP + chlorophyllide a <-> oxidized ferredoxin + 2 ADP + 2 phosphate + monovinyl protochlorophyllide a  (intracellular)

25. chlorophyllide-a:NADP+ oxidoreductase, EC 1.3.1.33, 1.3.1.75
   H(+) + NADPH + divinyl protochlorophyllide a <-> NADP(+) + monovinyl protochlorophyllide a  (intracellular)

26. protoheme ferro-lyase (protoporphyrin-forming), EC 4.99.1.1
   2 H(+) + heme b <-> Fe(2+) + Protoporphyrin  (intracellular)
   Genes: Noc_1545 or MetaCyc_GCI3_1565_MONOMER

27. S-Adenosyl-L-methionine:uroporphyrin-III C-methyltransferase, EC 4.99.1.4
   H(+) + 2 H(+) + siroheme <-> Fe(2+) + sirohydrochlorin  (intracellular)
   Genes: Noc_0863 or MetaCyc_GCI3_870_MONOMER

28. S-Adenosyl-L-methionine:uroporphyrin-III C-methyltransferase, EC 1.3.1.76, 2.1.1.107
   H(+) + NADH(2-) + sirohydrochlorin <-> NAD(+) + dihydrosirohydrochlorin  (intracellular)
   Genes: Noc_0863

29. 5-aminolevulinate hydro-lyase (adding 5-aminolevulinate and cyclizing; porphobilinogen-forming), EC 4.2.1.24
   H(+) + 2 H2O + porphobilinogen(1-) <-> 2 5-aminolevulinate  (intracellular)
   Genes: Noc_2574 or MetaCyc_GCI3_2619_MONOMER

30. ATP:cob(I)yrinic acid-a,c-diamide Cobeta-adenosyltransferase, EC 2.5.1.17
   H(+) + ATP + Cob(I)yrinate a,c diamide <-> adenosylcob(III)yrinate a,c-diamide + triphosphate(4-)  (intracellular)
   Genes: Noc_0867

31. ATP:cobinamide Cobeta-adenosyltransferase, EC 2.5.1.17
   H(+) + cob(I)inamide + ATP <-> triphosphate(4-) + adenosylcobinamide  (intracellular)
   Genes: Noc_0867 or MetaCyc_GCI3_874_MONOMER

32. ATP:cob(I)alamin Co-beta-adenosyltransferase, EC 2.5.1.17
   H(+) + ATP + cob(I)alamin <-> triphosphate(4-) + adenosylcobalamin  (intracellular)
   Genes: MetaCyc_GCI3_874_MONOMER

33. R05224, EC 6.3.5.9
   2 H2O + 2 ATP + 2 L-glutamine zwitterion + hydrogenobyrinate <-> 2 H(+) + 2 ADP + 2 L-glutamate + 2 phosphate + hydrogenobyrinate a,c-diamide  (intracellular)
   Genes: MetaCyc_GCI3_3155_MONOMER or MetaCyc_GCI3_3136_MONOMER

Genes: Noc_2444, Noc_2824, MetaCyc_GCI3_2488_MONOMER, Noc_1738, MetaCyc_GCI3_1767_MONOMER, MetaCyc_GCI3_2872_MONOMER, Noc_3039, MetaCyc_GCI3_3092_MONOMER, Noc_1545, MetaCyc_GCI3_1565_MONOMER, Noc_3008, MetaCyc_GCI3_3060_MONOMER, Noc_0503, Noc_0504, Noc_0863, Noc_0502, Noc_2574, MetaCyc_GCI3_2619_MONOMER, Noc_0600, MetaCyc_GCI3_607_MONOMER, Noc_0510, MetaCyc_GCI3_514_MONOMER, Noc_0264, Noc_2250, MetaCyc_GCI3_268_MONOMER, MetaCyc_GCI3_2289_MONOMER, MetaCyc_GCI3_870_MONOMER, Noc_0867, MetaCyc_GCI3_874_MONOMER, Noc_3040, MetaCyc_GCI3_3155_MONOMER, MetaCyc_GCI3_3136_MONOMER, MetaCyc_GCI3_2659_MONOMER